S23_minglc_871_04-11-2021 (andreas-wagner-uzh/community-assembly-2022): Exchange and demand reactions
Organism: an organism or community that the file does not name
316 reactions.

Boundary reactions, extracellular space, leaves the system: g3ps; Glucuronate; kdo2-lipid iva; D-Lactate; progly; 3'-CMP; octanoate; Succinate; Pyruvate; Acetaldehyde; malttr; hacolipa; acolipa; glyc3p; ttdca; din; udpacgal; gtp; for; chol; 3amp; glcr; no; 3gmp; gal; idon-L; fald; 3ump; tyr-L; trp-L; D-Malate; acmum; tyrp; tre; adn; cit; csn; fuc-L; arab-L; pppn; ins; udpgal; g3pi; galctn-L; dca; tma; butso3; so2; ddca; cgly; LalaDgluMdapDala; manglyc; adocbl; malthx; ala-L; gly; gthrd; fecrm; xyl-D; fe3; maltpt; no3; so3; cys-D; melib; lipa_cold; skm; feenter; asn-L; cytd; xylu-L; fe3dhbzs; feoxam; udpg; oxam; ptrc; thm; dgmp; ac; peamn; duri; cpgn; 4hba; acac; cys-L; uacgam; gmp; glyc; 3hcinnm; gam6p; his-L; eca4colipa; h2o2; etoh; gua; ade; ump; 23cump; sulfac; rib-D; acgam; 12ppd-R; nac; xmp; 12ppd-S; cbl1; 3hpppn; colipa; 4-hydroxy-5-methyl-3(2H)-furanone; gam; cpgn-un; metsox-S-L; dump; ser-D; cu; 2,5-Diaminopentanoate; tmao; thrp; halipa; fruur; gln-L; glyb; no2; 23cgmp; pro-L; acnam; hdca; n2o; lys-L; akg; hxan; frulys; ile-L; uri; mso3; pacald; lipa; lac-L; man6p; 23dappa; 26dap-M; glyald; taur; 23ccmp; enlipa; pnto-R; dimp; fe3hox; dtmp; glyc2p.

Boundary reactions, extracellular space, leaves the system: gdp; psclys; 2ddglcn; dms; nmn; ppt; mnl; Sorbitol; 5dglcn; alltn; acser; 34dhpac; hxa; tym; tartr-L; inost; g3pg; 14glucan; alaala; but; cmp; ppa; enter; ser-L; f6p; galct-D; anhgm; xtsn; etha; aacald; asp-L; ura; dAMP; fe3dcit; 4abut; metsox-R-L; rmn; 15dap; xan; dopa; glyclt; 23camp; fru; ocdcea; ocdca; galur; pser-L; dcyt; thr-L; hdcea; malt; fe3hox-un; tcynt; gal1p; hom-L; met-D; indole; r5p; g1p; dha; thym; g3pc; sucr; ttdcea; dgsn; lyx-L; acgam1p; orot; galctn-D; cyan; met-L; ppal; cynt; thymd; dad-2; isetac; Fumarate; tsul; leu-L; ethso3; h2s; LalaDgluMdap; gal-bD; ascb-L; pheme; imp; val-L; gsn; ala-B; glu-L; arg-L; dmso; all-D; amp; minohp; urea; acmana; arbtn; arbtn; g3pe; h2; dcmp; fecrm-un; Glycerate; 5'-deoxyribose; acgal; feoxam-un; galt; maltttr; lcts; agm; ala-D; glcn; mmet; spmd; glcur1p; udpglcur; g6p; acgal1p; phe-L; man; mal-L; 4hoxpacd; 3-Hydroxypropanoate; C01013; 5-Methylthio-D-ribose; C03089; L-alanine-D-glutamate; L-alanine-L-glutamate; Arbutin; C06186; Aerobactin; Biotin; C00120; N,N'-diacetylchitobiose; C01674; Core oligosaccharide lipid A diphosphate; fe3hox-un; feoxam-un; L-Galactonate; C15930; Lipoate; C00725; Methanol; C00132; metsox_S__L_e; L-Methionine Sulfoxide; Pyridoxamine; C00534; Pyridoxal; C00250; Pyridoxine; C00314; Quinate; C00296; D-tartrate; C02107.

Boundary reactions, extracellular space, both ways: mg2; o2; cu2; so4; glc-D; pi; h2o; ca2; co2; mobd; Chloride; fe2; mn2; ni2; zn2; cobalt2; k; h; nh4; Chloride; C00698.

Boundary reactions, cytosol, leaves the system: 4crsol; amob; oxam.